Squalene and cholesterol synthesis in Enterococcus faecalis UAA409
Subsystem of AGORA2 Enterococcus faecalis UAA409, a genome-scale metabolic model of Enterococcus faecalis UAA409, version 2.01. It holds 5 reactions and 5 genes.

- CoA + H+ + Hydroxymethylglutaryl-CoA ⇌ Acetoacetyl-CoA + Acetyl-CoA + H2O in the cytosol. Hydroxymethylglutaryl CoA synthase (EC 2.3.3.10), encoded by UIU_RS09030.
- ATP + (R)-mevalonate → (R)-5-phosphonatomevalonate(3-) + ADP + H+ in the cytosol. Mevalonate Kinase (ATP) Cytosol, encoded by UIU_RS06715.
- (R)-5-phosphonatomevalonate(3-) + ATP → (R)-5-Diphosphomevalonate + ADP in the cytosol. Phosphomevalonate Kinase, Cytosol, encoded by UIU_RS06705.
- (R)-5-Diphosphomevalonate + ATP → ADP + CO2 + Isopentenyl diphosphate + phosphate in the cytosol. Diphosphomevalonate Decarboxylase, Cytosol, encoded by UIU_RS06710.
- Isopentenyl diphosphate ⇌ Dimethylallyl diphosphate in the cytosol. Isopentenyl-Diphosphate D-Isomerase (EC 5.3.3.2), encoded by UIU_RS06700.